# Mismatch repair - Bacillus sp. LM 4-2
KEGG pathway balm03430
Organism: Bacillus sp. LM 4-2 (Prokaryotes > Bacteria > Bacilli > Bacillus)
Genes are placed on KEGG's reference pathway by orthology. The organism may not use every step.
Class: Genetic Information Processing > Replication and repair

Genes
- BsLM_1800: DNA mismatch repair protein [K03555]
- BsLM_2837: recombination and DNA strand exchange inhibitor protein [K07456]
- BsLM_1801: DNA mismatch repair protein [K03572]
- BsLM_3354: YvgS [K03657; EC 5.6.2.4]
- BsLM_1239: hypothetical protein [K03657; EC 5.6.2.4]
- BsLM_0693: ATP-dependent DNA helicase [K03657; EC 5.6.2.4]
- BsLM_2386: exodeoxyribonuclease VII large subunit [K03601; EC 3.1.11.6]
- BsLM_2385: exodeoxyribonuclease VII small subunit [K03602; EC 3.1.11.6]
- BsLM_2734: single-strand DNA-specific exonuclease [K07462; EC 3.1.-.-]
- BsLM_3651: single-strand DNA-binding protein [K03111]
- BsLM_4137: single-strand DNA-binding protein [K03111]
- BsLM_2903: DNA polymerase III DnaE [K02337; EC 2.7.7.7]
- BsLM_1756: DNA polymerase III PolC [K03763; EC 2.7.7.7]
- BsLM_0002: DNA polymerase III subunit beta [K02338; EC 2.7.7.7]
- BsLM_0022: DNA polymerase III, subunits gamma and tau [K02343; EC 2.7.7.7]
- BsLM_2514: DNA polymerase III subunit delta [K02340; EC 2.7.7.7]
- BsLM_0035: DNA polymerase III delta' subunit [K02341; EC 2.7.7.7]
- BsLM_0694: NAD-dependent DNA ligase LigA [K01972; EC 6.5.1.2]
